Fatty acid biosynthesis - Brevundimonas sp. LM2
KEGG pathway brl00061
Organism: Brevundimonas sp. LM2 (Prokaryotes > Bacteria > Alphaproteobacteria > Brevundimonas)
The steps and any description are KEGG's general ones. This genome's genes are matched to them by orthology.
Class: Metabolism > Lipid metabolism

## Fatty acid biosynthesis, elongation (module M00083, complete in this genome)
1. Acetyl-[acyl-carrier protein] + Malonyl-[acyl-carrier protein] => Acetoacetyl-[acp]. Acetyl-[acyl-carrier protein] + Malonyl-[acyl-carrier protein] <=> Acetoacetyl-[acp] + CO2 + Acyl-carrier protein (R04355, EC 2.3.1.179, 2.3.1.41). Catalysed by 3-oxoacyl-[acyl-carrier-protein] synthase I: BZG35_02910; 3-oxoacyl-[acyl-carrier-protein] synthase II: BZG35_11710.
2. Acetoacetyl-[acp] <=> (3R)-3-Hydroxybutanoyl-[acyl-carrier protein]. (3R)-3-Hydroxybutanoyl-[acyl-carrier protein] + NADP+ <=> Acetoacetyl-[acp] + NADPH + H+ (R04533, EC 1.1.1.100). Catalysed by 3-oxoacyl-[acyl-carrier protein] reductase: BZG35_02445, BZG35_11725, BZG35_09630.
3. (3R)-3-Hydroxybutanoyl-[acyl-carrier protein] <=> But-2-enoyl-[acyl-carrier protein]. (3R)-3-Hydroxybutanoyl-[acyl-carrier protein] <=> But-2-enoyl-[acyl-carrier protein] + H2O (R04428, EC 4.2.1.59). Catalysed by 3-hydroxyacyl-[acyl-carrier protein] dehydratase / trans-2-decenoyl-[acyl-carrier protein] isomerase: BZG35_02905; 3-hydroxyacyl-[acyl-carrier-protein] dehydratase: BZG35_11245.
4. But-2-enoyl-[acyl-carrier protein] <=> Butyryl-[acp]. Butyryl-[acp] + NAD+ <=> But-2-enoyl-[acyl-carrier protein] + NADH + H+ (R04429, EC 1.3.1.9). Catalysed by enoyl-[acyl-carrier protein] reductase I: BZG35_02920. Alternatively: Butyryl-[acp] + NADP+ <=> But-2-enoyl-[acyl-carrier protein] + NADPH + H+ (R04430, EC 1.3.1.10). Catalysed by enoyl-[acyl-carrier protein] reductase I: BZG35_02920.
5. Butyryl-[acp] + Malonyl-[acyl-carrier protein] => 3-Oxohexanoyl-[acp]. Butyryl-[acp] + Malonyl-[acyl-carrier protein] <=> 3-Oxohexanoyl-[acp] + CO2 + Acyl-carrier protein (R04952, EC 2.3.1.179, 2.3.1.41). Catalysed by 3-oxoacyl-[acyl-carrier-protein] synthase I: BZG35_02910; 3-oxoacyl-[acyl-carrier-protein] synthase II: BZG35_11710.
6. 3-Oxohexanoyl-[acp] <=> (3R)-3-Hydroxyhexanoyl-[acyl-carrier protein]. (3R)-3-Hydroxyhexanoyl-[acyl-carrier protein] + NADP+ <=> 3-Oxohexanoyl-[acp] + NADPH + H+ (R04953, EC 1.1.1.100). Catalysed by 3-oxoacyl-[acyl-carrier protein] reductase: BZG35_02445, BZG35_11725, BZG35_09630.
7. (3R)-3-Hydroxyhexanoyl-[acyl-carrier protein] <=> trans-Hex-2-enoyl-[acp]. (3R)-3-Hydroxyhexanoyl-[acyl-carrier protein] <=> trans-Hex-2-enoyl-[acp] + H2O (R04954, EC 4.2.1.59). Catalysed by 3-hydroxyacyl-[acyl-carrier protein] dehydratase / trans-2-decenoyl-[acyl-carrier protein] isomerase: BZG35_02905; 3-hydroxyacyl-[acyl-carrier-protein] dehydratase: BZG35_11245.
8. trans-Hex-2-enoyl-[acp] <=> Hexanoyl-[acp]. Hexanoyl-[acp] + NAD+ <=> trans-Hex-2-enoyl-[acp] + NADH + H+ (R04955, EC 1.3.1.9). Catalysed by enoyl-[acyl-carrier protein] reductase I: BZG35_02920. Alternatively: Hexanoyl-[acp] + NADP+ <=> trans-Hex-2-enoyl-[acp] + NADPH + H+ (R04956, EC 1.3.1.10). Catalysed by enoyl-[acyl-carrier protein] reductase I: BZG35_02920.
9. Hexanoyl-[acp] + Malonyl-[acyl-carrier protein] => 3-Oxooctanoyl-[acp]. Hexanoyl-[acp] + Malonyl-[acyl-carrier protein] <=> 3-Oxooctanoyl-[acp] + CO2 + Acyl-carrier protein (R04957, EC 2.3.1.179, 2.3.1.41). Catalysed by 3-oxoacyl-[acyl-carrier-protein] synthase I: BZG35_02910; 3-oxoacyl-[acyl-carrier-protein] synthase II: BZG35_11710.
10. 3-Oxooctanoyl-[acp] <=> (3R)-3-Hydroxyoctanoyl-[acyl-carrier protein]. (3R)-3-Hydroxyoctanoyl-[acyl-carrier protein] + NADP+ <=> 3-Oxooctanoyl-[acp] + NADPH + H+ (R04536, EC 1.1.1.100). Catalysed by 3-oxoacyl-[acyl-carrier protein] reductase: BZG35_02445, BZG35_11725, BZG35_09630.
11. (3R)-3-Hydroxyoctanoyl-[acyl-carrier protein] <=> trans-Oct-2-enoyl-[acp]. (3R)-3-Hydroxyoctanoyl-[acyl-carrier protein] <=> trans-Oct-2-enoyl-[acp] + H2O (R04537, EC 4.2.1.59). Catalysed by 3-hydroxyacyl-[acyl-carrier protein] dehydratase / trans-2-decenoyl-[acyl-carrier protein] isomerase: BZG35_02905; 3-hydroxyacyl-[acyl-carrier-protein] dehydratase: BZG35_11245.
12. trans-Oct-2-enoyl-[acp] <=> Octanoyl-[acp]. Octanoyl-[acp] + NAD+ <=> trans-Oct-2-enoyl-[acp] + NADH + H+ (R04958, EC 1.3.1.9). Catalysed by enoyl-[acyl-carrier protein] reductase I: BZG35_02920. Alternatively: Octanoyl-[acp] + NADP+ <=> trans-Oct-2-enoyl-[acp] + NADPH + H+ (R04959, EC 1.3.1.10). Catalysed by enoyl-[acyl-carrier protein] reductase I: BZG35_02920.
13. Octanoyl-[acp] + Malonyl-[acyl-carrier protein] => 3-Oxodecanoyl-[acp]. Octanoyl-[acp] + Malonyl-[acyl-carrier protein] <=> 3-Oxodecanoyl-[acp] + CO2 + Acyl-carrier protein (R04960, EC 2.3.1.179, 2.3.1.41). Catalysed by 3-oxoacyl-[acyl-carrier-protein] synthase I: BZG35_02910; 3-oxoacyl-[acyl-carrier-protein] synthase II: BZG35_11710.
14. 3-Oxodecanoyl-[acp] <=> (3R)-3-Hydroxydecanoyl-[acyl-carrier protein]. (3R)-3-Hydroxydecanoyl-[acyl-carrier protein] + NADP+ <=> 3-Oxodecanoyl-[acp] + NADPH (R04534, EC 1.1.1.100). Catalysed by 3-oxoacyl-[acyl-carrier protein] reductase: BZG35_02445, BZG35_11725, BZG35_09630.
15. (3R)-3-Hydroxydecanoyl-[acyl-carrier protein] <=> trans-Dec-2-enoyl-[acp]. (3R)-3-Hydroxydecanoyl-[acyl-carrier protein] <=> trans-Dec-2-enoyl-[acp] + H2O (R04535, EC 4.2.1.59). Catalysed by 3-hydroxyacyl-[acyl-carrier protein] dehydratase / trans-2-decenoyl-[acyl-carrier protein] isomerase: BZG35_02905; 3-hydroxyacyl-[acyl-carrier-protein] dehydratase: BZG35_11245.
16. trans-Dec-2-enoyl-[acp] <=> Decanoyl-[acp]. Decanoyl-[acp] + NAD+ <=> trans-Dec-2-enoyl-[acp] + NADH + H+ (R04961, EC 1.3.1.9). Catalysed by enoyl-[acyl-carrier protein] reductase I: BZG35_02920. Alternatively: Decanoyl-[acp] + NADP+ <=> trans-Dec-2-enoyl-[acp] + NADPH + H+ (R04962, EC 1.3.1.10). Catalysed by enoyl-[acyl-carrier protein] reductase I: BZG35_02920.
17. Decanoyl-[acp] + Malonyl-[acyl-carrier protein] => 3-Oxododecanoyl-[acp]. Decanoyl-[acp] + Malonyl-[acyl-carrier protein] <=> 3-Oxododecanoyl-[acp] + CO2 + Acyl-carrier protein (R04963, EC 2.3.1.179, 2.3.1.41). Catalysed by 3-oxoacyl-[acyl-carrier-protein] synthase I: BZG35_02910; 3-oxoacyl-[acyl-carrier-protein] synthase II: BZG35_11710.
18. 3-Oxododecanoyl-[acp] <=> (3R)-3-Hydroxydodecanoyl-[acyl-carrier protein]. (3R)-3-Hydroxydodecanoyl-[acyl-carrier protein] + NADP+ <=> 3-Oxododecanoyl-[acp] + NADPH + H+ (R04964, EC 1.1.1.100). Catalysed by 3-oxoacyl-[acyl-carrier protein] reductase: BZG35_02445, BZG35_11725, BZG35_09630.
19. (3R)-3-Hydroxydodecanoyl-[acyl-carrier protein] <=> trans-Dodec-2-enoyl-[acp]. (3R)-3-Hydroxydodecanoyl-[acyl-carrier protein] <=> trans-Dodec-2-enoyl-[acp] + H2O (R04965, EC 4.2.1.59). Catalysed by 3-hydroxyacyl-[acyl-carrier protein] dehydratase / trans-2-decenoyl-[acyl-carrier protein] isomerase: BZG35_02905; 3-hydroxyacyl-[acyl-carrier-protein] dehydratase: BZG35_11245.
20. trans-Dodec-2-enoyl-[acp] <=> Dodecanoyl-[acyl-carrier protein]. Dodecanoyl-[acyl-carrier protein] + NAD+ <=> trans-Dodec-2-enoyl-[acp] + NADH + H+ (R04724, EC 1.3.1.9). Catalysed by enoyl-[acyl-carrier protein] reductase I: BZG35_02920. Alternatively: Dodecanoyl-[acyl-carrier protein] + NADP+ <=> trans-Dodec-2-enoyl-[acp] + NADPH + H+ (R04725, EC 1.3.1.10). Catalysed by enoyl-[acyl-carrier protein] reductase I: BZG35_02920.
21. Dodecanoyl-[acyl-carrier protein] + Malonyl-[acyl-carrier protein] => 3-Oxotetradecanoyl-[acp]. Dodecanoyl-[acyl-carrier protein] + Malonyl-[acyl-carrier protein] <=> 3-Oxotetradecanoyl-[acp] + CO2 + Acyl-carrier protein (R04726, EC 2.3.1.179, 2.3.1.41). Catalysed by 3-oxoacyl-[acyl-carrier-protein] synthase I: BZG35_02910; 3-oxoacyl-[acyl-carrier-protein] synthase II: BZG35_11710.
22. 3-Oxotetradecanoyl-[acp] <=> (3R)-3-Hydroxytetradecanoyl-[acyl-carrier protein]. (3R)-3-Hydroxytetradecanoyl-[acyl-carrier protein] + NADP+ <=> 3-Oxotetradecanoyl-[acp] + NADPH + H+ (R04566, EC 1.1.1.100). Catalysed by 3-oxoacyl-[acyl-carrier protein] reductase: BZG35_02445, BZG35_11725, BZG35_09630.
23. (3R)-3-Hydroxytetradecanoyl-[acyl-carrier protein] <=> trans-Tetradec-2-enoyl-[acp]. (3R)-3-Hydroxytetradecanoyl-[acyl-carrier protein] <=> trans-Tetradec-2-enoyl-[acp] + H2O (R04568, EC 4.2.1.59). Catalysed by 3-hydroxyacyl-[acyl-carrier protein] dehydratase / trans-2-decenoyl-[acyl-carrier protein] isomerase: BZG35_02905; 3-hydroxyacyl-[acyl-carrier-protein] dehydratase: BZG35_11245.
24. trans-Tetradec-2-enoyl-[acp] <=> Tetradecanoyl-[acp]. Tetradecanoyl-[acp] + NAD+ <=> trans-Tetradec-2-enoyl-[acp] + NADH + H+ (R04966, EC 1.3.1.9). Catalysed by enoyl-[acyl-carrier protein] reductase I: BZG35_02920. Alternatively: Tetradecanoyl-[acp] + NADP+ <=> trans-Tetradec-2-enoyl-[acp] + NADPH + H+ (R04967, EC 1.3.1.10). Catalysed by enoyl-[acyl-carrier protein] reductase I: BZG35_02920.
25. Tetradecanoyl-[acp] + Malonyl-[acyl-carrier protein] => 3-Oxohexadecanoyl-[acp]. Tetradecanoyl-[acp] + Malonyl-[acyl-carrier protein] <=> 3-Oxohexadecanoyl-[acp] + CO2 + Acyl-carrier protein (R04968, EC 2.3.1.179, 2.3.1.41). Catalysed by 3-oxoacyl-[acyl-carrier-protein] synthase I: BZG35_02910; 3-oxoacyl-[acyl-carrier-protein] synthase II: BZG35_11710.
26. 3-Oxohexadecanoyl-[acp] <=> (3R)-3-Hydroxypalmitoyl-[acyl-carrier protein]. (3R)-3-Hydroxypalmitoyl-[acyl-carrier protein] + NADP+ <=> 3-Oxohexadecanoyl-[acp] + NADPH + H+ (R04543, EC 1.1.1.100). Catalysed by 3-oxoacyl-[acyl-carrier protein] reductase: BZG35_02445, BZG35_11725, BZG35_09630.
27. (3R)-3-Hydroxypalmitoyl-[acyl-carrier protein] <=> trans-Hexadec-2-enoyl-[acp]. (3R)-3-Hydroxypalmitoyl-[acyl-carrier protein] <=> trans-Hexadec-2-enoyl-[acp] + H2O (R04544, EC 4.2.1.59). Catalysed by 3-hydroxyacyl-[acyl-carrier protein] dehydratase / trans-2-decenoyl-[acyl-carrier protein] isomerase: BZG35_02905; 3-hydroxyacyl-[acyl-carrier-protein] dehydratase: BZG35_11245.
28. trans-Hexadec-2-enoyl-[acp] <=> Hexadecanoyl-[acp]. Hexadecanoyl-[acp] + NAD+ <=> trans-Hexadec-2-enoyl-[acp] + NADH + H+ (R04969, EC 1.3.1.9). Catalysed by enoyl-[acyl-carrier protein] reductase I: BZG35_02920. Alternatively: Hexadecanoyl-[acp] + NADP+ <=> trans-Hexadec-2-enoyl-[acp] + NADPH + H+ (R04970, EC 1.3.1.10). Catalysed by enoyl-[acyl-carrier protein] reductase I: BZG35_02920.

## Fatty acid biosynthesis, initiation (module M00082, complete in this genome)
1. Acetyl-CoA <=> Malonyl-CoA. ATP + Acetyl-CoA + HCO3- <=> ADP + Orthophosphate + Malonyl-CoA (R00742, EC 6.4.1.2). Catalysed by acetyl-CoA carboxylase, biotin carboxylase subunit: BZG35_08850; acetyl-CoA carboxylase carboxyl transferase subunit alpha: BZG35_07465; acetyl-CoA carboxylase carboxyl transferase subunit beta: BZG35_15960; acetyl-CoA carboxylase biotin carboxyl carrier protein: BZG35_08855.
2. Malonyl-CoA => Malonyl-[acyl-carrier protein]. Malonyl-CoA + Acyl-carrier protein <=> CoA + Malonyl-[acyl-carrier protein] (R01626, EC 2.3.1.39). Catalysed by [acyl-carrier-protein] S-malonyltransferase: BZG35_11730.
3. From the substrate of step 1: Acetyl-CoA => Acetyl-[acyl-carrier protein]. Reaction R01624. No gene is listed for this step.
4. Acetyl-[acyl-carrier protein] + Malonyl-[acyl-carrier protein] => Acetoacetyl-[acp]. Reaction R04355 (BZG35_02910, BZG35_11710), as in step 1 of module M00083.
* Alternative to steps 3-4: Acetyl-CoA + Malonyl-[acyl-carrier protein] => Acetoacetyl-[acp]. Acetyl-CoA + Malonyl-[acyl-carrier protein] <=> Acetoacetyl-[acp] + CoA + CO2 (R10707, EC 2.3.1.180). Catalysed by 3-oxoacyl-[acyl-carrier-protein] synthase III: BZG35_10360.

## Further reactions
* Acyl-[acyl-carrier protein] + Malonyl-[acyl-carrier protein] => 3-Oxoacyl-[acyl-carrier protein]. Acyl-[acyl-carrier protein] + Malonyl-[acyl-carrier protein] <=> 3-Oxoacyl-[acyl-carrier protein] + CO2 + Acyl-carrier protein (R02768, EC 2.3.1.179, 2.3.1.41). Catalysed by 3-oxoacyl-[acyl-carrier-protein] synthase I: BZG35_02910; 3-oxoacyl-[acyl-carrier-protein] synthase II: BZG35_11710.
* 3-Oxoacyl-[acyl-carrier protein] <=> (3R)-3-Hydroxyacyl-[acyl-carrier protein]. (3R)-3-Hydroxyacyl-[acyl-carrier protein] + NADP+ <=> 3-Oxoacyl-[acyl-carrier protein] + NADPH + H+ (R02767, EC 1.1.1.100). Catalysed by 3-oxoacyl-[acyl-carrier protein] reductase: BZG35_02445, BZG35_11725, BZG35_09630.
* (3R)-3-Hydroxyacyl-[acyl-carrier protein] <=> trans-2,3-Dehydroacyl-[acyl-carrier protein]. (3R)-3-Hydroxyacyl-[acyl-carrier protein] <=> trans-2,3-Dehydroacyl-[acyl-carrier protein] + H2O (R10208, EC 4.2.1.59). Catalysed by 3-hydroxyacyl-[acyl-carrier protein] dehydratase / trans-2-decenoyl-[acyl-carrier protein] isomerase: BZG35_02905; 3-hydroxyacyl-[acyl-carrier-protein] dehydratase: BZG35_11245.
* trans-2,3-Dehydroacyl-[acyl-carrier protein] <=> Acyl-[acyl-carrier protein]. Acyl-[acyl-carrier protein] + NAD+ <=> trans-2,3-Dehydroacyl-[acyl-carrier protein] + NADH + H+ (R01403, EC 1.3.1.9). Catalysed by enoyl-[acyl-carrier protein] reductase I: BZG35_02920.
* trans-2,3-Dehydroacyl-[acyl-carrier protein] <=> Acyl-[acyl-carrier protein]. Acyl-[acyl-carrier protein] + NADP+ <=> trans-2,3-Dehydroacyl-[acyl-carrier protein] + NADPH + H+ (R01404, EC 1.3.1.10). Catalysed by enoyl-[acyl-carrier protein] reductase I: BZG35_02920.
* Hexadecanoyl-[acp] + Malonyl-[acyl-carrier protein] => 3-Oxostearoyl-[acp]. Hexadecanoyl-[acp] + Malonyl-[acyl-carrier protein] <=> 3-Oxostearoyl-[acp] + Acyl-carrier protein + CO2 (R07762, EC 2.3.1.179, 2.3.1.41). Catalysed by 3-oxoacyl-[acyl-carrier-protein] synthase I: BZG35_02910; 3-oxoacyl-[acyl-carrier-protein] synthase II: BZG35_11710.
* 3-Oxostearoyl-[acp] <=> (3R)-3-Hydroxyoctadecanoyl-[acyl-carrier protein]. 3-Oxostearoyl-[acp] + NADPH + H+ <=> (3R)-3-Hydroxyoctadecanoyl-[acyl-carrier protein] + NADP+ (R07763, EC 1.1.1.100). Catalysed by 3-oxoacyl-[acyl-carrier protein] reductase: BZG35_02445, BZG35_11725, BZG35_09630.
* (3R)-3-Hydroxyoctadecanoyl-[acyl-carrier protein] <=> (2E)-Octadecenoyl-[acp]. (3R)-3-Hydroxyoctadecanoyl-[acyl-carrier protein] <=> (2E)-Octadecenoyl-[acp] + H2O (R07764, EC 2.3.1.-, 4.2.1.-). Catalysed by 3-hydroxyacyl-[acyl-carrier-protein] dehydratase: BZG35_11245.
* (2E)-Octadecenoyl-[acp] <=> Octadecanoyl-[acyl-carrier protein]. (2E)-Octadecenoyl-[acp] + NADH + H+ <=> Octadecanoyl-[acyl-carrier protein] + NAD+ (R07765, EC 1.3.1.9). Catalysed by enoyl-[acyl-carrier protein] reductase I: BZG35_02920.
* trans-Dec-2-enoyl-[acp] <=> cis-Dec-3-enoyl-[acp] (R07639, EC 5.3.3.14). Catalysed by 3-hydroxyacyl-[acyl-carrier protein] dehydratase / trans-2-decenoyl-[acyl-carrier protein] isomerase: BZG35_02905.

## Other genes on the map
* BZG35_11715: acyl carrier protein [K02078]

## Modules complete in this genome
* Fatty acid biosynthesis, initiation (M00082)
* Fatty acid biosynthesis, elongation (M00083)
